bin16.mdl (vicru93/Community-scale-metabolic-modelling-in-AD): Fructose and mannose metabolism
Organism: an organism or community that the file does not name
3 reactions and 7 genes.
The model file names no subsystems; reactions are grouped by the subsystem or pathway that their identifiers have in BiGG, VMH, KEGG or MetaCyc, so a group may be only a fragment of its pathway.

1. GDP-mannose 4,6-hydro-lyase (GDP-4-dehydro-6-deoxy-D-mannose-forming), EC 4.2.1.47
   GDP-mannose -> H2O + GDP-4-dehydro-D-rhamnose  (cytosol)
   Genes: bin16_IDBA_re-assembly_contigs.fa_assembly.RAST.CDS.1727_mRNA and bin16_IDBA_re-assembly_contigs.fa_assembly.RAST.CDS.1727

2. D-Fructose 1-phosphate D-glyceraldehyde-3-phosphate-lyase, EC 4.1.2.13
   D-fructose-1-phosphate <-> Glycerone-phosphate + D-Glyceraldehyde  (cytosol)
   Genes: bin16_IDBA_re-assembly_contigs.fa_assembly.RAST.CDS.1880_mRNA and bin16_IDBA_re-assembly_contigs.fa_assembly.RAST.CDS.1880

3. D-Mannose 6-phosphate 1,6-phosphomutase, EC 5.4.2.8
   D-mannose-6-phosphate <-> D-Mannose1-phosphate  (cytosol)
   Genes: bin16_IDBA_re-assembly_contigs.fa_assembly.RAST.CDS.310_mRNA and bin16_IDBA_re-assembly_contigs.fa_assembly.RAST.CDS.310 and bin16_IDBA_re-assembly_contigs.fa_assembly.RAST.CDS.976